# Protein export - Staphylococcus aureus 502A
KEGG pathway saud03060
Organism: Staphylococcus aureus 502A (Prokaryotes > Bacteria > Bacilli > Staphylococcus)
The steps and any description are KEGG's general ones. This genome's genes are matched to them by orthology.
Class: Genetic Information Processing > Folding, sorting and degradation

Genes
  secY (CH52_05740): preprotein translocase subunit SecY [K03076]
  CH52_07805: preprotein translocase subunit SecY [K03076]
  CH52_03080: preprotein translocase subunit SecE [K03073]
  CH52_01865: preprotein translocase subunit SecG [K03075]
  CH52_10880: preprotein translocase subunit SecD [K12257]
  CH52_10875: preprotein translocase subunit YajC [K03210]
  CH52_08505: membrane protein [K03217]
  CH52_02005: preprotein translocase subunit SecA [K03070; EC 7.4.2.8]
  CH52_05760: preprotein translocase subunit SecA [K03070; EC 7.4.2.8]
  CH52_12900: signal recognition particle [K03106; EC 3.6.5.4]
  CH52_12910: cell division protein FtsY [K03110]
  CH52_03990: preprotein translocase subunit TatA [K03116]
  CH52_03995: preprotein translocase subunit TatB [K03118]
  CH52_01050: signal peptidase IB [K03100; EC 3.4.21.89]
  CH52_01055: signal peptidase I [K03100; EC 3.4.21.89]
  CH52_13105: signal peptidase II [K03101; EC 3.4.23.36]
